Pyruvate Metabolism in an organism or community that the file does not name
Subsystem of iJL197 (jclachance/iJL208), a genome-scale metabolic model of an organism or community that the file does not name. It holds 3 reactions and 3 genes.

1. acetate kinase, EC 2.7.2.1, 2.7.2.15
   Acetate + ATP <-> Acetyl phosphate + ADP  (cytosol)
   Genes: ackA [Mfl044]

2. phosphotransacetylase, EC 2.3.1.8
   Acetyl-CoA + Phosphate <-> Acetyl phosphate + CoA  (cytosol)
   Genes: Mfl043

3. L-lactate dehydrogenase, EC 1.1.1.27
   L-Lactate + NAD+ <-> H+ + NADH + Pyruvate  (cytosol)
   Genes: ldh [Mfl596]

Genes: ackA, ldh, Mfl043